Pentose and glucuronate interconversions in Rhodotorula toruloides NP11
Subsystem of Rhodosporidium toruloides-GEM_v1.3.0 (ranaabarghout/kinGEMs), a genome-scale metabolic model of Rhodotorula toruloides NP11. It holds 18 reactions and 17 genes.
The model file names no subsystems; reactions are grouped by the subsystem or pathway that their identifiers have in BiGG, VMH, KEGG or MetaCyc, so a group may be only a fragment of its pathway.

1. alcohol dehydrogenase (glycerol, NADP) (r_0164), EC 1.1.1.-, 1.1.1.21
   D-glyceraldehyde + H+ + NADPH → glycerol + NADP(+)  (cytoplasm)
   Genes: RHTO_00641 or RHTO_03963 or RHTO_06555
   Note: Included by getModelFromHomology

2. aldehyde dehydrogenase (2-methylbutanol, NADP) (r_0168), EC 1.1.1.-, 1.1.1.2
   2-methylbutanal + H+ + NADPH → 2-methylbutanol + NADP(+)  (cytoplasm)
   Genes: RHTO_00641 or RHTO_01922 or RHTO_01930 or RHTO_03963 or RHTO_06555 or RHTO_07249 or RHTO_07889
   Note: Included by getModelFromHomology

3. aldehyde dehydrogenase (2-phenylethanol, NADP) (r_0171), EC 1.1.1.2
   H+ + NADPH + phenylacetaldehyde → 2-phenylethanol + NADP(+)  (cytoplasm)
   Genes: RHTO_01922 or RHTO_01930 or RHTO_07249 or RHTO_07889
   Note: Included by getModelFromHomology

4. aldehyde dehydrogenase (isoamyl alcohol, NADP) (r_0181), EC 1.1.1.2
   3-methylbutanal + H+ + NADPH → isoamylol + NADP(+)  (cytoplasm)
   Genes: RHTO_01922 or RHTO_01930 or RHTO_07249 or RHTO_07889
   Note: Included by getModelFromHomology

5. aldehyde dehydrogenase (isobutyl alcohol, NADP) (r_0184), EC 1.1.1.2
   H+ + isobutyraldehyde + NADPH → isobutanol + NADP(+)  (cytoplasm)
   Genes: RHTO_01922 or RHTO_01930 or RHTO_07249 or RHTO_07889
   Note: Included by getModelFromHomology

6. arabinose reductase (r_0205), EC 1.1.1.-, 1.1.1.21
   H+ + L-arabinose + NADPH → L-arabinitol + NADP(+)  (cytoplasm)
   Genes: RHTO_00641 or RHTO_07387
   Note: Manual curation

7. arabinitol 4-dehydrogenase (t_0881), EC 1.1.1.12
   L-arabinitol + NAD → L-xylulose + H+ + NADH  (cytoplasm)
   Genes: RHTO_01629
   Note: Manual curation

8. L-xylulose reductase (t_0882), EC 1.1.1.10
   L-xylulose + H+ + NADPH → NADP(+) + xylitol  (cytoplasm)
   Genes: RHTO_00373
   Note: Manual curation

9. xylitol dehydrogenase (D-xyulose-forming) (r_1092), EC 1.1.1.9
   NAD + xylitol → D-xylulose + H+ + NADH  (cytoplasm)
   Genes: RHTO_01970
   Note: Included by getModelFromHomology

10. xylulokinase (r_1094), EC 2.7.1.17
   ATP + D-xylulose → ADP + D-xylulose 5-phosphate + H+  (cytoplasm)
   Genes: RHTO_04556
   Note: Manual curation

11. D-sorbitol dehydrogenase (D-fructose producing) (r_0323), EC 1.1.1.14
   D-glucitol + NAD → D-fructose + H+ + NADH  (cytoplasm)
   Genes: RHTO_01629 or RHTO_01970
   Note: Included by getModelFromHomology

12. endopolygalacturonase (r_0365), EC 3.2.1.15
   H2O + pectin → D-galacturonate  (extracellular)
   Genes: RHTO_03419
   Note: Included by getModelFromHomology

13. L-lactaldehyde:NADP+ 1-oxidoreductase (r_0688), EC 1.1.1.-, 1.1.1.21, 1.1.1.265, 1.1.1.283
   H+ + methylglyoxal + NADPH → (S)-lactaldehyde + NADP(+)  (cytoplasm)
   Genes: RHTO_00641 or RHTO_03406 or RHTO_03963
   Note: Included by getModelFromHomology

14. L-sorbitol dehydrogenase (L-sorbose-producing) (r_0691), EC 1.1.1.14
   L-glucitol + NAD → H+ + L-sorbose + NADH  (cytoplasm)
   Genes: RHTO_01970
   Note: Included by getModelFromHomology

15. ribulose 5-phosphate 3-epimerase (r_0984), EC 5.1.3.1
   D-ribulose 5-phosphate → D-xylulose 5-phosphate  (cytoplasm)
   Genes: RHTO_05984
   Note: Included by getModelFromHomology

16. UTP-glucose-1-phosphate uridylyltransferase (r_1084), EC 2.7.7.9
   D-glucose 1-phosphate + H+ + UTP → diphosphate + UDP-D-glucose  (cytoplasm)
   Genes: RHTO_06551
   Note: Included by getModelFromHomology

17. UDP-glucose:NAD+ 6-oxidoreductase (y200017), EC 1.1.1.22
   H2O + 2 NAD + UDP-D-glucose → UDP-D-glucuronate + 3 H+ + 2 NADH  (cytoplasm)
   Genes: RHTO_00749
   Note: Included by getModelFromHomology

18. xylose reductase (r_1093), EC 1.1.1.-, 1.1.1.21
   D-xylose + H+ + NADPH → NADP(+) + xylitol  (cytoplasm)
   Genes: RHTO_03963
   Note: Included by getModelFromHomology